GCA_014131695.1 (dienerlab/2026_strain_course): L-threonine degradation I
Organism: an organism or community that the file does not name
8 reactions and 4 genes.

1. L-serine ammonia-lyase, EC 4.3.1.19
   L-Serine → Pyruvate + NH3  (cytosol)
   Genes: CP036346_1_2586

2. ATP:acetate phosphotransferase, EC 2.7.2.1
   ATP + Acetate ⇌ ADP + Acetylphosphate  (cytosol)
   Genes: CP036346_1_1184 or CP036346_1_1441

3. L-threonine ammonia-lyase (2-oxobutanoate-forming), EC 4.3.1.19
   L-Threonine → NH3 + 2-Oxobutyrate  (cytosol)
   Genes: CP036346_1_2586

4. propanoyl-CoA:formate C-propanoyltransferase, EC 2.3.1.-, 2.3.1.54
   CoA + 2-Oxobutyrate → Formate + Propionyl-CoA  (cytosol)
   Genes: CP036346_1_803

5. ATP:propanoate phosphotransferase, EC 2.7.2.15, 2.7.2.1
   ATP + Propionate ⇌ ADP + Propionyl phosphate  (cytosol)
   Genes: CP036346_1_1184 or CP036346_1_1441

6. ATP:butanoate 1-phosphotransferase, EC 2.7.2.7, 2.7.2.1, 2.7.2.15, 2.7.2.14
   ATP + Butyrate ⇌ ADP + Butanoylphosphate  (cytosol)
   Genes: CP036346_1_1441

7. ATP:branched-chain-fatty-acid 1-phosphotransferase, EC 2.7.2.7, 2.7.2.1, 2.7.2.15, 2.7.2.14
   H+ + ATP + Isobutyrate ⇌ ADP + 2-Methylpropionyl phosphate  (cytosol)
   Genes: CP036346_1_1441

8. 2-iminopropanoate deaminase, EC 3.5.99.10
   H2O + 2-iminiopropanoate → Pyruvate + NH3  (cytosol)

Genes: CP036346_1_2586, CP036346_1_1184, CP036346_1_1441, CP036346_1_803